nicotine biosynthesis in Stanieria cyanosphaera
Subsystem of Stanieria-Cyanosphaera (paromita98/RECONSTRUCTION-OF-GENOME-SCALE-METABOLIC-MODEL), a genome-scale metabolic model of Stanieria cyanosphaera. It holds 5 reactions and 2 genes.

reaction | equation | compartment | EC | gene rule | PMID
L-Aspartic acid:oxygen oxidoreductase (deaminating) | H2O + O2 + L-Aspartate -> H2O2 + NH3 + Oxaloacetate | cytosol | 1.4.3.16 | NC_019748_1_2134629_2136173 | -
L-aspartate:oxygen oxidoreductase | O2 + L-Aspartate -> H+ + H2O2 + Iminoaspartate | cytosol | 1.4.3.16 | NC_019748_1_2134629_2136173 | -
glycerone phosphate:iminosuccinate alkyltransferase (cyclizing) | Iminoaspartate + Glycerone-phosphate -> 2 H2O + Phosphate + Quinolinate | cytosol | 2.5.1.72 | NC_019748_1_2191417_2190437 | -
Nicotinate-nucleotide:pyrophosphate phosphoribosyltransferase (carboxylating) | H+ + PRPP + Quinolinate -> PPi + CO2 + Nicotinate ribonucleotide | cytosol | 2.4.2.19 | - | -
L-aspartate : fumarate oxidoreductase (deaminating) | L-Aspartate + Fumarate -> H+ + Succinate + Iminoaspartate | cytosol | 1.4.3.16 | NC_019748_1_2134629_2136173 | -